One subsystem of Path2Models BMID000000140396, a genome-scale metabolic model of Desulfovibrio desulfuricans ND132: 18 reactions and 16 genes.
The model assigns no subsystems; reactions are grouped by the KEGG pathway of their KEGG reaction, so a group may be only a fragment of its pathway. Arrows are two-way because the pipeline did not curate directions.

- H(+) + dihydrofolate(2-) + ADP + phosphate <-> ATP + L-glutamate + 7,8-dihydropteroate in the intracellular. 7,8-dihydropteroate:L-glutamate ligase (ADP-forming) (EC 6.3.2.12, 6.3.2.17), encoded by DND132_0953 or MetaCyc_GH21_983_MONOMER.
- 2-Amino-4-hydroxy-6-hydroxymethyl-7,8-dihydropteridine diphosphate + 4-aminobenzoate <-> diphosphate(3-) + 7,8-dihydropteroate in the intracellular. 2-amino-4-hydroxy-6-hydroxymethyl-7,8-dihydropteridine-diphosphate:4-aminobenzoate 2-amino-4-hydroxydihydropteridine-6-methenyltransferase (EC 2.5.1.15), encoded by DND132_0878 or MetaCyc_GH21_904_MONOMER.
- H2O + 7,8-dihydropteroate <-> 4-aminobenzoate + 2-amino-6-(hydroxymethyl)-7,8-dihydropteridin-4-ol in the intracellular. 2-amino-4-hydroxy-6-hydroxymethyl-7,8-dihydropteridine:4-aminobenzoate 2-amino-4-hydroxydihydropteridine-6-methenyltransferase (EC 2.5.1.15), encoded by DND132_0878.
- H(+) + 2-Amino-4-hydroxy-6-hydroxymethyl-7,8-dihydropteridine diphosphate + AMP <-> ATP + 2-amino-6-(hydroxymethyl)-7,8-dihydropteridin-4-ol in the intracellular. ATP:2-amino-4-hydroxy-6-hydroxymethyl-7,8-dihydropteridine 6'-pyrophosphotransferase (EC 2.7.6.3), encoded by DND132_0459 or MetaCyc_GH21_474_MONOMER.
- 7,8-dihydroneopterin <-> glycolaldehyde + 2-amino-6-(hydroxymethyl)-7,8-dihydropteridin-4-ol in the intracellular. 2-amino-4-hydroxy-6-(D-erythro-1,2,3-trihydroxypropyl)-7,8-dihydropteridine glycolaldehyde-lyase (EC 4.1.2.25), no gene assigned.
- H(+) + pyruvate + 4-aminobenzoate <-> 4-amino-4-deoxychorismate(1-) in the intracellular. 4-amino-4-deoxychorismate pyruvate-lyase (EC 4.1.3.38), encoded by DND132_2300 or MetaCyc_GH21_1155_MONOMER.
- chorismate(2-) + L-glutamine zwitterion <-> 4-amino-4-deoxychorismate(1-) + L-glutamate in the intracellular. chorismate:L-glutamine aminotransferase (EC 2.6.1.85), encoded by MetaCyc_GH21_500_MONOMER or MetaCyc_GH21_2657_MONOMER.
- Tetrahydrofolyl-[Glu](n) + ATP + L-glutamate <-> Tetrahydrofolyl-[Glu](n) + ADP + phosphate in the intracellular. Tetrahydrofolyl-[Glu](n):L-glutamate gamma-ligase (ADP-forming) (EC 6.3.2.17), encoded by DND132_0953.
- ATP + (6S)-5,6,7,8-tetrahydrofolate + L-glutamate <-> a tetrahydrofolate-glutamate + ADP + phosphate in the intracellular. Tetrahydrofolate:L-glutamate gamma-ligase (ADP-forming) (EC 6.3.2.17), encoded by DND132_0953.
- H2O + GTP <-> diphosphate(3-) + cyclic pyranopterin monophosphate hydrate in the intracellular. GTP 8,9-lyase (cyclic pyranopterin monophosphate-forming) (EC 4.1.99.18), encoded by DND132_0652 or DND132_3024.
- cyclic pyranopterin monophosphate hydrate + 2 a sulfur acceptor <-> Molybdopterin in the intracellular. R09395, encoded by DND132_2396.
- H2O + 7,8-dihydroneopterin 3'-triphosphate(4-) <-> H(+) + diphosphate(3-) + 7,8-dihydroneopterin 3'-phosphate(2-) in the intracellular. R04638 (EC 3.6.1.-, 3.6.1.n4), no gene assigned.
- phosphate + 7,8-dihydroneopterin <-> 7,8-dihydroneopterin 3'-phosphate(2-) + H2O in the intracellular. R04621 (EC 3.6.1.-), no gene assigned.
- H(+) + dihydrofolate(2-) + NADPH <-> NADP(+) + (6S)-5,6,7,8-tetrahydrofolate in the intracellular. 5,6,7,8-tetrahydrofolate:NADP+ oxidoreductase (EC 1.5.1.3), no gene assigned.
- 3 H(+) + 7-cyano-7-deazaguanine + 2 NADPH <-> 7-ammoniomethyl-7-deazaguanine + 2 NADP(+) in the intracellular. 7-aminomethyl-7-carbaguanine:NADP+ oxidoreductase (EC 1.7.1.13), no gene assigned.
- 3 H2O + 7,8-dihydroneopterin 3'-triphosphate(4-) <-> 2 H(+) + 3 phosphate + 7,8-dihydroneopterin in the intracellular. 2-Amino-4-hydroxy-6-(erythro-1,2,3-trihydroxypropyl) dihydropteridine triphosphate phosphohydrolase (alkaline optimum) (EC 3.1.3.1), encoded by DND132_1597.
- H(+) + triphosphate(4-) + 6-pyruvoyl-5,6,7,8-tetrahydropterin <-> H(+) + 7,8-dihydroneopterin 3'-triphosphate(4-) in the intracellular. 2-amino-4-hydroxy-6-(erythro-1,2,3-trihydroxypropyl) dihydropteridine triphosphate lyase (EC 4.2.3.12), encoded by DND132_2761 or MetaCyc_GH21_2809_MONOMER.
- H(+) + H2O + 7,8-dihydroneopterin 3'-triphosphate(4-) <-> 2 H(+) + 6-carboxy-5,6,7,8-tetrahydropterin + triphosphate(4-) + acetaldehyde in the intracellular. 7,8-dihydroneopterin 3'-triphosphate acetaldehyde-lyase (6-carboxy-5,6,7,8-tetrahydropterin and triphosphate-forming) (EC 4.1.2.50), encoded by DND132_2761.

Subsystem: Folate biosynthesis